AGORA2 Escherichia coli KTE191: Primary amine metabolism
Organism: Escherichia coli KTE191
4 reactions and 7 genes.

- H2O + N-Methyl-2-oxoglutaramate ⇌ 2-Oxoglutarate + methylammonium in the cytosol. N-Methyl-2-oxoglutaramate methylamidohydrolase, encoded by A13S_RS02085 or WP_001350194.1 or WP_001297937.1.
- p-Hydroxyphenylethanolamine ⇌ (4-hydroxyphenyl)acetaldehyde + Ammonium in the cytosol. Octopamine hydro-lyase (deaminating), encoded by WP_001536190.1 or A13S_RS10310.
- FAD + H2O + trimethylamine → FADH2 + H+ + Trimethylamine N-oxide in the cytosol. NADH:trimethylamine-N-oxide oxidoreductase, irreversible, encoded by A13S_RS12555 or A13S_RS17025.
- 2 H+ + NADH + Trimethylamine N-oxide → H2O + NAD+ + trimethylamine in the cytosol. NADH:trimethylamine-N-oxide oxidorductase, irreversible, encoded by A13S_RS12555 or A13S_RS17025.

Genes: A13S_RS12555, A13S_RS17025, A13S_RS02085, WP_001350194.1, WP_001297937.1, WP_001536190.1, A13S_RS10310